Cardiolipin Biosynthesis CL(16:1(9Z)/18:1(11Z)/18:1(11Z)/18:1(9Z)) (SMP0077846, PW078862)

Organism: Bos taurus
Category: Metabolic

Summary
Cardiolipin (CL) is an important component of the inner mitochondrial membrane where it constitutes about 20% of the total lipid composition. It is essential for the optimal function of numerous enzymes that are involved in mitochondrial energy metabolism. (Wikipedia) Cardiolipin biosynthesis occurs mainly in the mitochondria, but there also exists an alternative synthesis route for CDP-diacylglycerol that takes place in the endoplasmic reticulum. This second route may supplement this pathway. All membrane-localized enzymes are coloured dark green in the image. First, dihydroxyacetone phosphate (or glycerone phosphate) from glycolysis is used by the cytosolic enzyme glycerol-3-phosphate dehydrogenase [NAD(+)] to synthesize sn-glycerol 3-phosphate. Second, the mitochondrial outer membrane enzyme glycerol-3-phosphate acyltransferase esterifies an acyl-group to the sn-1 position of sn-glycerol 3-phosphate to form 1-acyl-sn-glycerol 3-phosphate (lysophosphatidic acid or LPA). Third, the enzyme 1-acyl-sn-glycerol-3-phosphate acyltransferase converts LPA into phosphatidic acid (PA or 1,2-diacyl-sn-glycerol 3-phosphate) by esterifying an acyl-group to the sn-2 position of the glycerol backbone. PA is then transferred to the inner mitochondrial membrane to continue cardiolipin synthesis. Fourth, magnesium-dependent phosphatidate cytidylyltransferase catalyzes the conversion of PA into CDP-diacylglycerol. Fifth, CDP-diacylglycerol--glycerol-3-phosphate 3-phosphatidyltransferase synthesizes phosphatidylglycerophosphate (PGP). Sixth, phosphatidylglycerophosphatase and protein-tyrosine phosphatase dephosphorylates PGP to form phosphatidylglycerol (PG). Last, cardiolipin synthase catalyzes the synthesis of cardiolipin by transferring a phosphatidyl group from a second CDP-diacylglycerol to PG. It requires a divalent metal cation cofactor.

Reactions and transport
1. NADH + Dihydroxyacetone phosphate + Hydrogen Ion => NAD + Glycerol 3-phosphate; catalyst: Glycerol-3-phosphate dehydrogenase [NAD(+)], cytoplasmic (GPD1)
2. Palmitoleyl-CoA + Glycerol 3-phosphate => Coenzyme A + LPA(16:1(9Z)/0:0); catalyst: Dihydroxyacetone phosphate acyltransferase (GNPAT)
3. LPA(16:1(9Z)/0:0) + cis-Vaccenoyl-CoA => Coenzyme A + PA(16:1(9Z)/18:1(11Z)); catalyst: 1-acyl-sn-glycerol-3-phosphate acyltransferase delta (AGPAT4)
4. Transport: PA(16:1(9Z)/18:1(11Z)) [Mitochondrial Outer Membrane] => PA(16:1(9Z)/18:1(11Z)) [Mitochondrial Inner Membrane]
5. PA(16:1(9Z)/18:1(11Z)) + Cytidine triphosphate => CDP-DG(16:1(9Z)/18:1(11Z)) + Pyrophosphate; catalyst: Phosphatidate cytidylyltransferase 2 (CDS2); EC 2.7.7.41
6. CDP-DG(16:1(9Z)/18:1(11Z)) + Glycerol 3-phosphate => Cytidine monophosphate + PGP(16:1(9Z)/18:1(11Z)); catalyst: CDP-diacylglycerol--glycerol-3-phosphate 3-phosphatidyltransferase, mitochondrial (PGS1); EC 2.7.8.5
7. Water + PGP(16:1(9Z)/18:1(11Z)) => PG(16:1(9Z)/18:1(11Z)) + Phosphate; catalyst: Protein tyrosine phosphatase, mitochondrial 1 (PTPMT1)
8. PG(16:1(9Z)/18:1(11Z)) + CDP-DG(18:1(11Z)/18:1(9Z)) => Cytidine monophosphate + CL(16:1(9Z)/18:1(11Z)/18:1(11Z)/18:1(9Z)); catalyst: CRLS1 protein (CRLS1)

Linked pathways
Glycolysis via Dihydroxyacetone phosphate

Proteins
Glycerol-3-phosphate dehydrogenase [NAD(+)], cytoplasmic (GPD1, Q5EA88); Phosphatidate cytidylyltransferase 2 (CDS2, A0JNC1); Dihydroxyacetone phosphate acyltransferase (GNPAT, A4IF87); CDP-diacylglycerol--glycerol-3-phosphate 3-phosphatidyltransferase, mitochondrial (PGS1, Q2KJ28); CRLS1 protein (CRLS1, A5PJS7); Protein tyrosine phosphatase, mitochondrial 1 (PTPMT1, Q2NKZ7); 1-acyl-sn-glycerol-3-phosphate acyltransferase delta (AGPAT4, Q5E9R2)

Metabolites
CDP-DG(16:1(9Z)/18:1(11Z)); CDP-DG(18:1(11Z)/18:1(9Z)); CL(16:1(9Z)/18:1(11Z)/18:1(11Z)/18:1(9Z)); Coenzyme A; Cytidine monophosphate; Cytidine triphosphate; Dihydroxyacetone phosphate; Glycerol 3-phosphate; Hydrogen Ion; LPA(16:1(9Z)/0:0); NAD; NADH; PA(16:1(9Z)/18:1(11Z)); PG(16:1(9Z)/18:1(11Z)); PGP(16:1(9Z)/18:1(11Z)); Palmitoleyl-CoA; Phosphate; Pyrophosphate; Water; cis-Vaccenoyl-CoA